Sulfur cycle - Rhizobium leguminosarum bv. trifolii WSM2304
KEGG pathway rlt01320
Organism: Rhizobium leguminosarum bv. trifolii WSM2304 (Prokaryotes > Bacteria > Alphaproteobacteria > Rhizobium)
The steps and any description are KEGG's general ones. This genome's genes are matched to them by orthology.
Only part of this genome's gene assignments is listed here.
Class: Pathway map

Sulfur is one of the six most common chemical elements CHNOPS that constitute living organisms. This map shows a biogeochemical cycle of sulfur compounds and how different microorganisms are responsible for chemical transformations under different environments including atmospheric, hydrospheric and lithospheric environments. Details of chemical reactions and responsible enzymes are shown in map00920 for Sulfur metabolism. Here chemical transformations are represented by KEGG modules, including sulfur reduction from elemental sulfur to hydrogen sulfide by sulfur-reducing bacteria and archaea, sulfide oxidation from hydrogen sulfide to elemental sulfur by sulfur-oxidizing phototrophs, sulfur oxidataion from thiosulfate to sulfate by sulfur-oxidizing chemotrophs, dissimilatory sulfate reduction by sulfate-reducing bacteria and archaea, and assimilatory sulfate reduction by both prokaryotes and eukaryotes excluding animals.

Reactions:
* Sulfate => Adenylyl sulfate. ATP + Sulfate <=> Diphosphate + Adenylyl sulfate (R00529, EC 2.7.7.4). Catalysed by sulfate adenylyltransferase subunit 1: Rleg2_0769; sulfate adenylyltransferase subunit 2: Rleg2_0770.
* 3'-Phosphoadenylyl sulfate => Sulfite. Thioredoxin + 3'-Phosphoadenylyl sulfate <=> Thioredoxin disulfide + Sulfite + Adenosine 3',5'-bisphosphate (R02021, EC 1.8.4.8). Catalysed by phosphoadenosine phosphosulfate reductase: Rleg2_0771.
* Sulfite => Hydrogen sulfide. Hydrogen sulfide + 3 NADP+ + 3 H2O <=> Sulfite + 3 NADPH + 3 H+ (R00858, EC 1.8.1.2). Catalysed by sulfite reductase (NADPH) hemoprotein beta-component: Rleg2_1638.
* Hydrogen sulfide => L-Cysteine. O-Acetyl-L-serine + Hydrogen sulfide <=> L-Cysteine + Acetate (R00897, EC 2.5.1.47). Catalysed by cysteine synthase: Rleg2_1438, Rleg2_4340.

Modules complete in this genome:
* Cysteine biosynthesis, serine => cysteine (M00021)
